2-Acyl-sn-glycero-3-phosphoglycerol (n-C12:0) metabolism (SMP0678084)

Organism: Haemophilus influenzae (strain ATCC 51907 / DSM 11121 / KW20 / Rd)
Category: Metabolite Pathway / Metabolic
Propagated by homology from SMP0653530

Description
The metabolism of 1-Acyl-sn-glycero-3-phosphoethanolamine compounds represents a tightly coordinated sequence of biosynthetic and degradative processes that connect lipid metabolism with central carbon pathways such as glycolysis. The pathway typically begins with the formation of glycerol 3-phosphate, generated through the NADPH-dependent reduction of dihydroxyacetone phosphate (DHAP) by glycerol-3-phosphate dehydrogenase, linking the lipid pathway to glycolytic intermediates. This glycerol 3-phosphate then serves as a foundational scaffold for phospholipid biosynthesis. In the first acylation step, glycerol-3-phosphate acyltransferase transfers an acyl group from a corresponding acyl-CoA (such as lauroyl-, myristoyl-, or palmitoyl-CoA) to the sn-1 position, producing a lysophosphatidic acid (LysoPA) species. A second acyl chain, typically unsaturated, is added at the sn-2 position by 1-acylglycerol-3-phosphate O-acyltransferase, forming a fully acylated phosphatidic acid (PA). This PA is then activated by CDP-diglyceride synthetase using cytidine triphosphate (CTP) to yield CDP-diacylglycerol (CDP-DG), a key intermediate in the biosynthesis of phospholipids. Through the action of phosphatidylserine synthase, L-serine is incorporated to form phosphatidylserine (PS), which is subsequently decarboxylated by phosphatidylserine decarboxylase to produce phosphatidylethanolamine (PE). This PE can then undergo N-acylation of its ethanolamine headgroup, catalyzed by phospholipase A1, which transfers an additional acyl group (often saturated) from an acyl-CoA to form 1-Acyl-sn-glycero-3-phosphoethanolamine (N-acyl-PE). At this point, the N-acyl-PE molecule may function as a membrane-associated signaling or structural lipid. However, it can also be routed back into central metabolism. Glycerophosphoryl diester phosphodiesterase hydrolyzes the compound to yield 1-acyl-sn-glycerol 3-phosphate, ethanolamine, and a proton. The liberated ethanolamine is further catabolized by ethanolamine ammonia-lyase, which converts it into acetaldehyde and ammonia. Acetaldehyde is then oxidized by acetaldehyde dehydrogenase in the presence of NAD⁺ and Coenzyme A to form acetyl-CoA, a core metabolic intermediate that feeds directly into the TCA cycle or glycolysis via the acetyl-CoA.